One subsystem of bin_003 (David-Lee86/min-com-choc), a genome-scale metabolic model of an organism or community that the file does not name: 6 reactions and 2 genes.

reaction | equation | compartment | EC | gene rule | PMID
Pyridoxine:NADP+ 4-oxidoreductase | NADP+ + pyridoxine ⇌ H+ + NADPH + pyridoxal | cytosol | - | - | -
ATP:pyridoxal 5'-phosphotransferase | pyridoxal + ATP → pyridoxal 5'-phosphate + H+ + ADP | cytosol | - | bin_003_contig12_8506_9366_- | -
ATP:pyridoxal 5'-phosphotransferase | ATP + pyridoxine → H+ + ADP + pyridoxine 5'-phosphate | cytosol | - | bin_003_contig12_8506_9366_- | -
Pyridoxine 5-phosphate:oxygen oxidoreductase (deaminating) | dioxygen + pyridoxine 5'-phosphate → hydrogen peroxide + pyridoxal 5'-phosphate | cytosol | - | bin_003_contig12_10835_11491_- | -
ATP:pyridoxal 5'-phosphotransferase | ATP + pyridoxamine → H+ + ADP + pyridoxamine 5'-phosphate | cytosol | - | bin_003_contig12_8506_9366_- | -
Pyridoxamine-5'-phosphate:oxygen oxidoreductase (deaminating) | dioxygen + H2O + pyridoxamine 5'-phosphate → ammonium + hydrogen peroxide + pyridoxal 5'-phosphate | cytosol | - | bin_003_contig12_10835_11491_- | -

Genes: bin_003_contig12_10835_11491_-, bin_003_contig12_8506_9366_-

Subsystem: pyridoxal 5'-phosphate salvage I